Cardiolipin Biosynthesis CL(i-12:0/a-21:0/18:2(9Z,11Z)/i-13:0) (SMP0050421, PW051329)

Organism: Homo sapiens
Category: Disease

Summary:
Cardiolipin (CL) is an important component of the inner mitochondrial membrane where it constitutes about 20% of the total lipid composition. It is essential for the optimal function of numerous enzymes that are involved in mitochondrial energy metabolism. (Wikipedia) Cardiolipin biosynthesis occurs mainly in the mitochondria, but there also exists an alternative synthesis route for CDP-diacylglycerol that takes place in the endoplasmic reticulum. This second route may supplement this pathway. All membrane-localized enzymes are coloured dark green in the image. First, dihydroxyacetone phosphate (or glycerone phosphate) from glycolysis is used by the cytosolic enzyme glycerol-3-phosphate dehydrogenase [NAD(+)] to synthesize sn-glycerol 3-phosphate. Second, the mitochondrial outer membrane enzyme glycerol-3-phosphate acyltransferase esterifies an acyl-group to the sn-1 position of sn-glycerol 3-phosphate to form 1-acyl-sn-glycerol 3-phosphate (lysophosphatidic acid or LPA). Third, the enzyme 1-acyl-sn-glycerol-3-phosphate acyltransferase converts LPA into phosphatidic acid (PA or 1,2-diacyl-sn-glycerol 3-phosphate) by esterifying an acyl-group to the sn-2 position of the glycerol backbone. PA is then transferred to the inner mitochondrial membrane to continue cardiolipin synthesis. Fourth, magnesium-dependent phosphatidate cytidylyltransferase catalyzes the conversion of PA into CDP-diacylglycerol. Fifth, CDP-diacylglycerol--glycerol-3-phosphate 3-phosphatidyltransferase synthesizes phosphatidylglycerophosphate (PGP). Sixth, phosphatidylglycerophosphatase and protein-tyrosine phosphatase dephosphorylates PGP to form phosphatidylglycerol (PG). Last, cardiolipin synthase catalyzes the synthesis of cardiolipin by transferring a phosphatidyl group from a second CDP-diacylglycerol to PG. It requires a divalent metal cation cofactor. Newly synthesized cardiolipins undergo remodeling, a process carried out by the enzyme tafazzin. A mutated tafazzin gene disrupts this post-synthetic remodeling and causes Barth syndrome (BTHS), an X-linked human disease (PMID: 16973164). BTHS patients seem to lack acyl specificity and consequently, many potential cardiolipin species can exist (PMID: 16226238).

Reactions:
1. NADH + Dihydroxyacetone phosphate + Hydrogen Ion => NAD + Glycerol 3-phosphate; catalysed by Glycerol-3-phosphate dehydrogenase [NAD(+)], cytoplasmic (GPD1)
2. Isododecanoyl-CoA + Glycerol 3-phosphate => Coenzyme A + LPA(i-12:0/0:0); catalysed by Glycerol-3-phosphate acyltransferase 1, mitochondrial (GPAM)
3. LPA(i-12:0/0:0) + Anteisoheneicosanoyl-CoA => Coenzyme A + PA(i-12:0/a-21:0); catalysed by 1-acyl-sn-glycerol-3-phosphate acyltransferase epsilon (AGPAT5)
4. Cytidine triphosphate + PA(i-12:0/a-21:0) => CDP-DG(i-12:0/a-21:0) + Pyrophosphate; catalysed by Phosphatidate cytidylyltransferase 2 (CDS2); EC 2.7.7.41
5. CDP-DG(i-12:0/a-21:0) + Glycerol 3-phosphate => Cytidine monophosphate + PGP(i-12:0/a-21:0); catalysed by CDP-diacylglycerol--glycerol-3-phosphate 3-phosphatidyltransferase, mitochondrial (PGS1); EC 2.7.8.5
6. Water + PGP(i-12:0/a-21:0) => Phosphate + PG(i-12:0/a-21:0); catalysed by Phosphatidylglycerophosphatase and protein-tyrosine phosphatase 1 (PTPMT1)
7. CDP-DG(18:2(9Z,11Z)/i-13:0) + PG(i-12:0/a-21:0) => Cytidine monophosphate + CL(i-12:0/a-21:0/18:2(9Z,11Z)/i-13:0); catalysed by Cardiolipin synthase (CRLS1)

Linked pathways:
Glycolysis via Dihydroxyacetone phosphate

Proteins:
Phosphatidate cytidylyltransferase 2 (CDS2, O95674); Cardiolipin synthase (CRLS1, Q9UJA2); CDP-diacylglycerol--glycerol-3-phosphate 3-phosphatidyltransferase, mitochondrial (PGS1, Q32NB8); Glycerol-3-phosphate acyltransferase 1, mitochondrial (GPAM, Q9HCL2); Glycerol-3-phosphate dehydrogenase [NAD(+)], cytoplasmic (GPD1, P21695); Phosphatidylglycerophosphatase and protein-tyrosine phosphatase 1 (PTPMT1, Q8WUK0); 1-acyl-sn-glycerol-3-phosphate acyltransferase epsilon (AGPAT5, Q9NUQ2)

Metabolites:
Anteisoheneicosanoyl-CoA; CDP-DG(18:2(9Z,11Z)/i-13:0); CDP-DG(i-12:0/a-21:0); CL(i-12:0/a-21:0/18:2(9Z,11Z)/i-13:0); Coenzyme A; Cytidine monophosphate; Cytidine triphosphate; Dihydroxyacetone phosphate; Glycerol 3-phosphate; Hydrogen Ion; Isododecanoyl-CoA; LPA(i-12:0/0:0); NAD; NADH; PA(i-12:0/a-21:0); PG(i-12:0/a-21:0); PGP(i-12:0/a-21:0); Phosphate; Pyrophosphate; Water

References:
PMID 16678169, PMID 21173190, PMID 22409430, PMID 18238778, PMID 16460752, PMID 24549054, PMID 7772607, PMID 14702039, PMID 17974005